KBase model GCF_000471965.1: Fatty acid biosynthesis
Organism: Blattabacterium sp. (Nauphoeta cinerea)
28 reactions and 7 genes.
The model file names no subsystems; reactions are grouped by the subsystem or pathway that their identifiers have in BiGG, VMH, KEGG or MetaCyc, so a group may be only a fragment of its pathway.

1. biotin-carboxyl-carrier-protein:carbon-dioxide ligase (ADP-forming) (rxn06672_c0), EC 6.3.4.14
   ATP + H2CO3 + Holo-[carboxylase] ⇌ ADP + Phosphate + H+ + Carboxybiotin-carboxyl-carrier protein  (cytosol)
   Genes: K645_RS02540 and K645_RS02535

2. Dodecanoyl-[acyl-carrier protein]:malonyl-CoA C-acyltransferase(decarboxylating, oxoacyl- and enoyl-reducing) (rxn05324_c0), EC 1.3.1.9, 2.3.1.86
   NADH + 2 H+ + (2E)-Dodecenoyl-[acp] → NAD + Dodecanoyl-ACP  (cytosol)
   Genes: K645_RS01685

3. dodecanoyl-[acyl-carrier-protein]:malonyl-[acyl-carrier-protein] C-acyltransferase (decarboxylating) (rxn05345_c0), EC 2.3.1.179, 2.3.1.180, 2.3.1.41
   Dodecanoyl-ACP + Malonyl-acyl-carrierprotein- → CO2 + 3-oxotetradecanoyl-acp + ACP  (cytosol)
   Genes: K645_RS00400 and K645_RS00560

4. (3R)-3-Hydroxytetradecanoyl-[acyl-carrier-protein]:NADP+ oxidoreductase (rxn05342_c0), EC 1.1.1.100, 2.3.1.85, 2.3.1.86
   NADP + HMA ⇌ NADPH + 3-oxotetradecanoyl-acp  (cytosol)
   Genes: K645_RS00290

5. [Acyl-carrier-protein] acetyltransferase (rxn05458_c0)
   CoA + H+ + hexadecanoyl-acp ⇌ Palmitoyl-CoA + ACP  (cytosol)
   Genes: K645_RS02635

6. Malonyl-CoA:[acyl-carrier-protein] S-malonyltransferase (rxn05465_c0), EC 2.3.1.39, 2.3.1.85, 2.3.1.86
   H+ + Malonyl-CoA + ACP ⇌ CoA + Malonyl-acyl-carrierprotein-  (cytosol)
   Genes: K645_RS02635

7. butyryl-[acyl-carrier protein]:malonyl-[acyl-carrier-protein] C-acyltransferase (decarboxylating) (rxn05346_c0), EC 2.3.1.179, 2.3.1.180, 2.3.1.41
   Butyryl-ACP + Malonyl-acyl-carrierprotein- → CO2 + 3-Oxohexanoyl-[acp] + ACP  (cytosol)
   Genes: K645_RS00400 and K645_RS00560

8. (3R)-3-Hydroxyhexanoyl-[acyl-carrier-protein]:NADP+ oxidoreductase (rxn05337_c0), EC 1.1.1.100, 2.3.1.85, 2.3.1.86
   NADP + D-3-Hydroxyhexanoyl-[acp] ⇌ NADPH + 3-Oxohexanoyl-[acp]  (cytosol)
   Genes: K645_RS00290

9. acetyl-CoA:[acyl-carrier-protein] S-acetyltransferase (rxn05349_c0), EC 2.3.1.179, 2.3.1.180, 2.3.1.38
   Acetyl-CoA + ACP ⇌ CoA + Acetyl-ACP  (cytosol)
   Genes: K645_RS00400 and K645_RS00560

10. Acyl-[acyl-carrier-protein]:malonyl-[acyl-carrier-protein] C-acyltransferase (decarboxylating) (rxn05347_c0), EC 2.3.1.179, 2.3.1.180, 2.3.1.41
   Malonyl-acyl-carrierprotein- + Acetyl-ACP → CO2 + Acetoacetyl-ACP + ACP  (cytosol)
   Genes: K645_RS00400 and K645_RS00560

11. (3R)-3-Hydroxybutanoyl-[acyl-carrier protein]:NADP+ oxidoreductase (rxn05339_c0), EC 1.1.1.100, 2.3.1.85, 2.3.1.86
   NADP + (R)-3-Hydroxybutanoyl-[acyl-carrier protein] ⇌ NADPH + Acetoacetyl-ACP  (cytosol)
   Genes: K645_RS00290

12. fatty-acyl-ACP synthase (n-C14:0ACP), mitochondrial (rxn09436_c0)
   H2O + 2 NADP + CO2 + Myristoyl-ACP + ACP → 2 NADPH + 2 H+ + Dodecanoyl-ACP + Malonyl-acyl-carrierprotein-  (cytosol)

13. hexanoyl-[acyl-carrier protein]:malonyl-[acyl-carrier-protein] C-acyltransferase (decarboxylating) (rxn05350_c0), EC 2.3.1.179, 2.3.1.180, 2.3.1.41
   H+ + Hexanoyl-ACP + Malonyl-acyl-carrierprotein- → CO2 + 3-oxooctanoyl-acp + ACP  (cytosol)
   Genes: K645_RS00400 and K645_RS00560

14. (3R)-3-Hydroxyoctanoyl-[acyl-carrier-protein]:NADP+ oxidoreductase (rxn05341_c0), EC 1.1.1.100, 2.3.1.85, 2.3.1.86
   NADP + (R)-3-Hydroxyoctanoyl-[acyl-carrier protein] ⇌ NADPH + H+ + 3-oxooctanoyl-acp  (cytosol)
   Genes: K645_RS00290

15. Decanoyl-[acyl-carrier protein]:malonyl-[acyl-carrier-protein] C-acyltransferase (decarboxylating) (rxn05348_c0), EC 2.3.1.179, 2.3.1.180, 2.3.1.41
   Decanoyl-ACP + Malonyl-acyl-carrierprotein- → CO2 + 3-oxododecanoyl-acp + ACP  (cytosol)
   Genes: K645_RS00400 and K645_RS00560

16. (3R)-3-Hydroxydodecanoyl-[acyl-carrier-protein]:NADP+ oxidoreductase (rxn05340_c0), EC 1.1.1.100, 2.3.1.85, 2.3.1.86
   NADP + D-3-Hydroxydodecanoyl-[acp] ⇌ NADPH + 3-oxododecanoyl-acp  (cytosol)
   Genes: K645_RS00290

17. Tetradecanoyl-[acyl-carrier protein]:malonyl-[acyl-carrier-protein] C-acyltransferase (decarboxylating) (rxn05344_c0), EC 2.3.1.179, 2.3.1.180, 2.3.1.41
   Myristoyl-ACP + Malonyl-acyl-carrierprotein- → CO2 + 3-oxohexadecanoyl-acp + ACP  (cytosol)
   Genes: K645_RS00400 and K645_RS00560

18. (3R)-3-Hydroxypalmitoyl-[acyl-carrier-protein]:NADP+ oxidoreductase (rxn05336_c0), EC 1.1.1.100, 2.3.1.85, 2.3.1.86
   NADP + R-3-hydroxypalmitoyl-acyl-carrierprotein- ⇌ NADPH + 3-oxohexadecanoyl-acp  (cytosol)
   Genes: K645_RS00290

19. Octanoyl-[acyl-carrier protein]:malonyl-[acyl-carrier-protein] C-acyltransferase (decarboxylating) (rxn05343_c0), EC 2.3.1.179, 2.3.1.180, 2.3.1.41
   Octanoyl-ACP + Malonyl-acyl-carrierprotein- → CO2 + 3-oxodecanoyl-acp + ACP  (cytosol)
   Genes: K645_RS00400 and K645_RS00560

20. (3R)-3-Hydroxydecanoyl-[acyl-carrier-protein]:NADP+ oxidoreductase (rxn05338_c0), EC 1.1.1.100, 2.3.1.85, 2.3.1.86
   NADP + (R)-3-Hydroxydecanoyl-[acyl-carrier protein] ⇌ NADPH + H+ + 3-oxodecanoyl-acp  (cytosol)
   Genes: K645_RS00290

21. Decanoyl-[acyl-carrier protein]:malonyl-CoA C-acyltransferase(decarboxylating, oxoacyl- and enoyl-reducing) (rxn05327_c0), EC 1.3.1.9, 2.3.1.86
   NADH + 2 H+ + (2E)-Decenoyl-[acp] → NAD + Decanoyl-ACP  (cytosol)
   Genes: K645_RS01685

22. Butyryl-[acyl-carrier protein]:malonyl-CoA C-acyltransferase(decarboxylating, oxoacyl- and enoyl-reducing) (rxn05322_c0), EC 1.3.1.9, 2.3.1.86
   NADH + 2 H+ + But-2-enoyl-[acyl-carrier protein] → NAD + Butyryl-ACP  (cytosol)
   Genes: K645_RS01685

23. rxn07579 (rxn07579_c0), EC 1.3.1.-, 1.3.1.9
   NADH + H+ + (2E)-Octadecenoyl-[acp] ⇌ NAD + Stearoyl-[acyl-carrier protein]  (cytosol)
   Genes: K645_RS01685

24. Octanoyl-[acyl-carrier protein]:malonyl-CoA C-acyltransferase(decarboxylating, oxoacyl- and enoyl-reducing) (rxn05325_c0), EC 1.3.1.9, 2.3.1.86
   NADH + H+ + (2E)-Octenoyl-[acp] → NAD + Octanoyl-ACP  (cytosol)
   Genes: K645_RS01685

25. Hexadecanoyl-[acyl-carrier protein]:malonyl-CoA C-acyltransferase(decarboxylating, oxoacyl- and enoyl-reducing) (rxn05328_c0), EC 1.3.1.9, 2.3.1.86
   NADH + H+ + (2E)-Hexadecenoyl-[acp] → NAD + hexadecanoyl-acp  (cytosol)
   Genes: K645_RS01685

26. Tetradecanoyl-[acyl-carrier protein]:malonyl-CoA C-acyltransferase(decarboxylating, oxoacyl- and enoyl-reducing) (rxn05323_c0), EC 1.3.1.9, 2.3.1.86
   NADH + 2 H+ + (2E)-Tetradecenoyl-[acp] → NAD + Myristoyl-ACP  (cytosol)
   Genes: K645_RS01685

27. Hexanoyl-[acyl-carrier protein]:malonyl-CoA C-acyltransferase(decarboxylating, oxoacyl- and enoyl-reducing) (rxn05326_c0), EC 1.3.1.9, 2.3.1.86
   NADH + H+ + (2E)-Hexenoyl-[acp] → NAD + Hexanoyl-ACP  (cytosol)
   Genes: K645_RS01685

28. Myristicoyl-CoA desaturase (n-C14:0CoA -> n-C14:1CoA) (rxn09460_c0)
   2 H2O + NADP + Tetradecenoyl-CoA → NADPH + O2 + 2 H+ + Myristoyl-CoA  (cytosol)

Genes: K645_RS00400, K645_RS00560, K645_RS02540, K645_RS02535, K645_RS01685, K645_RS02635, K645_RS00290